One subsystem of Model Exported from COBRA Toolbox (emilpaulitz/PCM), a genome-scale metabolic model of Arabidopsis thaliana: 87 reactions and 36 genes.
The model file names no subsystems; reactions are grouped by the subsystem or pathway that their identifiers have in BiGG, VMH, KEGG or MetaCyc, so a group may be only a fragment of its pathway.

1. AGN dehydratase
   H+ + Arogenate + 2.04016 prot_Q9SGD6 → H2O + CO2 + L-Phenylalanine  (chloroplast)
   Genes: ADT6

2. AGN dehydratase
   H+ + Arogenate + 1.98566 prot_Q9SA96 → H2O + CO2 + L-Phenylalanine  (chloroplast)
   Genes: ADT1

3. AGN dehydratase
   H+ + Arogenate + 2.09936 prot_Q9ZUY3 → H2O + CO2 + L-Phenylalanine  (chloroplast)
   Genes: PD1

4. AGN dehydratase
   H+ + Arogenate + 1.91781 prot_Q9SSE7 → H2O + CO2 + L-Phenylalanine  (chloroplast)
   Genes: ADT2

5. AGN dehydratase
   H+ + Arogenate + 2.0913 prot_O22241 → H2O + CO2 + L-Phenylalanine  (chloroplast)
   Genes: ADT4

6. AGN dehydratase
   H+ + Arogenate + 2.09144 prot_Q9FNJ8 → H2O + CO2 + L-Phenylalanine  (chloroplast)
   Genes: ADT5

7. L-serine hydro-lyase (adding indole; L-tryptophan-forming)
   L-Serine + Indole + 2047.66 prot_P25269 + 1317.46 prot_Q42529 → H2O + L-Tryptophan  (chloroplast)
   Genes: TSA1 and TSB2

8. L-serine hydro-lyase (adding indole; L-tryptophan-forming)
   L-Serine + Indole + 1317.46 prot_Q42529 + 2020.87 prot_P14671 → H2O + L-Tryptophan  (chloroplast)
   Genes: TSA1 and TSB1

9. L-arogenate:NADP+ oxidoreductase
   NADP+ + Arogenate + 0.134049 prot_Q9LMR3 → CO2 + L-Tyrosine + NADPH  (chloroplast)
   Genes: AT1G15710

10. L-arogenate:NADP+ oxidoreductase
   NADP+ + Arogenate + 0.238523 prot_Q944B6 → CO2 + L-Tyrosine + NADPH  (chloroplast)
   Genes: AT5G34930

11. chorismate pyruvate-lyase (amino-accepting; anthranilate-forming)
   Ammonia + Chorismate + 12.636 prot_Q9FXK1 → H2O + H+ + Pyruvate + Anthranilate  (chloroplast)
   Genes: AT1G24807

12. chorismate pyruvate-lyase (amino-accepting; anthranilate-forming) (reversible)
   H2O + H+ + Pyruvate + Anthranilate + 12.636 prot_Q9FXK1 → Ammonia + Chorismate  (chloroplast)
   Genes: AT1G24807

13. chorismate pyruvate-lyase (amino-accepting; anthranilate-forming)
   Ammonia + Chorismate + 11.8257 prot_Q9FE37 → H2O + H+ + Pyruvate + Anthranilate  (chloroplast)
   Genes: AT1G24909

14. chorismate pyruvate-lyase (amino-accepting; anthranilate-forming) (reversible)
   H2O + H+ + Pyruvate + Anthranilate + 11.8257 prot_Q9FE37 → Ammonia + Chorismate  (chloroplast)
   Genes: AT1G24909

15. chorismate pyruvate-lyase (amino-accepting; anthranilate-forming)
   Ammonia + Chorismate + 11.8257 prot_Q9FE37 → H2O + H+ + Pyruvate + Anthranilate  (chloroplast)
   Genes: AT1G24909

16. chorismate pyruvate-lyase (amino-accepting; anthranilate-forming) (reversible)
   H2O + H+ + Pyruvate + Anthranilate + 11.8257 prot_Q9FE37 → Ammonia + Chorismate  (chloroplast)
   Genes: AT1G24909

17. chorismate pyruvate-lyase (amino-accepting; anthranilate-forming)
   Ammonia + Chorismate + 11.8257 prot_Q9FE37 → H2O + H+ + Pyruvate + Anthranilate  (chloroplast)
   Genes: AT1G24909

18. chorismate pyruvate-lyase (amino-accepting; anthranilate-forming) (reversible)
   H2O + H+ + Pyruvate + Anthranilate + 11.8257 prot_Q9FE37 → Ammonia + Chorismate  (chloroplast)
   Genes: AT1G24909

19. chorismate pyruvate-lyase (amino-accepting; anthranilate-forming)
   Ammonia + Chorismate + 14.5881 prot_Q42565 → H2O + H+ + Pyruvate + Anthranilate  (chloroplast)
   Genes: ASB1

20. chorismate pyruvate-lyase (amino-accepting; anthranilate-forming) (reversible)
   H2O + H+ + Pyruvate + Anthranilate + 14.5881 prot_Q42565 → Ammonia + Chorismate  (chloroplast)
   Genes: ASB1

21. chorismate pyruvate-lyase (amino-accepting; anthranilate-forming)
   Ammonia + Chorismate + 33.4368 prot_P32069 → H2O + H+ + Pyruvate + Anthranilate  (chloroplast)
   Genes: ASA2

22. chorismate pyruvate-lyase (amino-accepting; anthranilate-forming) (reversible)
   H2O + H+ + Pyruvate + Anthranilate + 33.4368 prot_P32069 → Ammonia + Chorismate  (chloroplast)
   Genes: ASA2

23. chorismate pyruvate-lyase (amino-accepting; anthranilate-forming)
   Ammonia + Chorismate + 31.5484 prot_A0A1I9LMN9 → H2O + H+ + Pyruvate + Anthranilate  (chloroplast)
   Genes: AT3G55870

24. chorismate pyruvate-lyase (amino-accepting; anthranilate-forming) (reversible)
   H2O + H+ + Pyruvate + Anthranilate + 31.5484 prot_A0A1I9LMN9 → Ammonia + Chorismate  (chloroplast)
   Genes: AT3G55870

25. chorismate pyruvate-lyase (amino-accepting; anthranilate-forming)
   Ammonia + Chorismate + 31.7586 prot_P32068 → H2O + H+ + Pyruvate + Anthranilate  (chloroplast)
   Genes: ASA1

26. chorismate pyruvate-lyase (amino-accepting; anthranilate-forming) (reversible)
   H2O + H+ + Pyruvate + Anthranilate + 31.7586 prot_P32068 → Ammonia + Chorismate  (chloroplast)
   Genes: ASA1

27. chorismate pyruvate-lyase (amino-accepting; anthranilate-forming)
   Ammonia + Chorismate + 14.5216 prot_Q9FJM5 → H2O + H+ + Pyruvate + Anthranilate  (chloroplast)
   Genes: AT5G57890

28. chorismate pyruvate-lyase (amino-accepting; anthranilate-forming) (reversible)
   H2O + H+ + Pyruvate + Anthranilate + 14.5216 prot_Q9FJM5 → Ammonia + Chorismate  (chloroplast)
   Genes: AT5G57890

29. Chorismate pyruvate-lyase (amino-accepting)
   L-Glutamine + Chorismate + 12.636 prot_Q9FXK1 + 33.4368 prot_P32069 + 31.5484 prot_A0A1I9LMN9 → H+ + Pyruvate + L-Glutamate + Anthranilate  (chloroplast)
   Genes: AT1G24807 and ASA2 and AT3G55870
   Note: GPR curated from Uniprot stating that this enzyme is aheterotetramer, and a phylogenetic tree from an MSA of allgenes from KEGG associated to this reaction to find out whichof the genes not manually curated in Uniprot is an isoform ofwhich manually curated subunit.

30. N-(5-Phospho-D-ribosyl)anthranilate:pyrophosphate phosphoribosyl-transferase (reversible)
   5-Phosphoribosyl 1-pyrophosphate + Anthranilate + 2.93687 prot_Q02166 → Diphosphate, Pyrophosphate + N-(5-Phospho-D-ribosyl)anthranilate  (chloroplast)
   Genes: TRP1

31. N-(5-Phospho-D-ribosyl)anthranilate:pyrophosphate phosphoribosyl-transferase
   Diphosphate, Pyrophosphate + N-(5-Phospho-D-ribosyl)anthranilate + 2.93687 prot_Q02166 → 5-Phosphoribosyl 1-pyrophosphate + Anthranilate  (chloroplast)
   Genes: TRP1

32. N-(5-Phospho-beta-D-ribosyl)anthranilate ketol-isomerase
   3 H+ + N-(5-Phospho-D-ribosyl)anthranilate + 0.0633184 prot_Q42440 → 1-(2-Carboxyphenylamino)-1-deoxy-D-ribulose 5-phosphate  (chloroplast)
   Genes: PAI1

33. 1-(2-Carboxyphenylamino)-1-deoxy-D-ribulose-5-phosphate carboxy-lyase(cyclizing)
   1-(2-Carboxyphenylamino)-1-deoxy-D-ribulose 5-phosphate + 1.11554 prot_P49572 → H2O + CO2 + Indoleglycerol phosphate  (chloroplast)
   Genes: AT2G04400

34. (1S,2R)-1-C-(indol-3-yl)glycerol 3-phosphate D-glyceraldehyde-3-phosphate-lyase
   924.749 prot_P25269 + 594.982 prot_Q42529 + Indoleglycerol phosphate → 2 H+ + D-Glyceraldehyde 3-phosphate + Indole  (chloroplast)
   Genes: TSA1 and TSB2

35. (1S,2R)-1-C-(indol-3-yl)glycerol 3-phosphate D-glyceraldehyde-3-phosphate-lyase (reversible)
   2 H+ + D-Glyceraldehyde 3-phosphate + Indole + 2047.66 prot_P25269 + 1317.46 prot_Q42529 → Indoleglycerol phosphate  (chloroplast)
   Genes: TSA1 and TSB2

36. (1S,2R)-1-C-(indol-3-yl)glycerol 3-phosphate D-glyceraldehyde-3-phosphate-lyase
   594.982 prot_Q42529 + 912.652 prot_P14671 + Indoleglycerol phosphate → 2 H+ + D-Glyceraldehyde 3-phosphate + Indole  (chloroplast)
   Genes: TSA1 and TSB1

37. (1S,2R)-1-C-(indol-3-yl)glycerol 3-phosphate D-glyceraldehyde-3-phosphate-lyase (reversible)
   2 H+ + D-Glyceraldehyde 3-phosphate + Indole + 1317.46 prot_Q42529 + 2020.87 prot_P14671 → Indoleglycerol phosphate  (chloroplast)
   Genes: TSA1 and TSB1

38. 1-(2-Carboxyphenylamino)-1-deoxy-D-ribulose-5-phosphate carboxy-lyase(cyclizing)
   1-(2-Carboxyphenylamino)-1-deoxy-D-ribulose 5-phosphate + 0.881231 prot_A8MS79 → H2O + CO2 + Indoleglycerol phosphate  (chloroplast)
   Genes: AT5G48220

39. N-(5-Phospho-beta-D-ribosyl)anthranilate ketol-isomerase
   3 H+ + N-(5-Phospho-D-ribosyl)anthranilate + 0.0566774 prot_Q8LPI9 → 1-(2-Carboxyphenylamino)-1-deoxy-D-ribulose 5-phosphate  (chloroplast)
   Genes: PAI3

40. N-(5-Phospho-beta-D-ribosyl)anthranilate ketol-isomerase
   3 H+ + N-(5-Phospho-D-ribosyl)anthranilate + 0.0632885 prot_Q42527 → 1-(2-Carboxyphenylamino)-1-deoxy-D-ribulose 5-phosphate  (chloroplast)
   Genes: PAI2

41. L-arogenate:2-oxoglutarate aminotransferase (reversible)
   L-Glutamate + 0.236111 prot_Q9SIE1 + Prephenate → 2-Oxoglutarate + Arogenate  (chloroplast)
   Genes: AAT

42. L-arogenate:2-oxoglutarate aminotransferase
   Oxaloacetate + Arogenate + 0.0283333 prot_Q9SIE1 → L-Aspartate + Prephenate  (chloroplast)
   Genes: AAT
   Note: Imported from aragem model, gpr from Uniprot

43. L-arogenate:2-oxoglutarate aminotransferase (reversible)
   L-Aspartate + 0.217949 prot_Q9SIE1 + Prephenate → Oxaloacetate + Arogenate  (chloroplast)
   Genes: AAT
   Note: Imported from aragem model, gpr from Uniprot

44. L-arogenate:2-oxoglutarate aminotransferase
   2-Oxoglutarate + Arogenate + 0.0708333 prot_Q9SIE1 → L-Glutamate + Prephenate  (chloroplast)
   Genes: AAT

45. prephenate hydro-lyase (decarboxylating; phenylpyruvate-forming)
   H+ + 77.7812 prot_Q9SGD6 + Prephenate → H2O + CO2 + Phenylpyruvate  (chloroplast)
   Genes: ADT6

46. prephenate hydro-lyase (decarboxylating; phenylpyruvate-forming) (reversible)
   H2O + CO2 + 2.04016 prot_Q9SGD6 + Phenylpyruvate → H+ + Prephenate  (chloroplast)
   Genes: ADT6

47. prephenate hydro-lyase (decarboxylating; phenylpyruvate-forming)
   H+ + 75.7031 prot_Q9SA96 + Prephenate → H2O + CO2 + Phenylpyruvate  (chloroplast)
   Genes: ADT1

48. prephenate hydro-lyase (decarboxylating; phenylpyruvate-forming) (reversible)
   H2O + CO2 + 1.98566 prot_Q9SA96 + Phenylpyruvate → H+ + Prephenate  (chloroplast)
   Genes: ADT1

49. prephenate hydro-lyase (decarboxylating; phenylpyruvate-forming)
   H+ + 80.0382 prot_Q9ZUY3 + Prephenate → H2O + CO2 + Phenylpyruvate  (chloroplast)
   Genes: PD1

50. prephenate hydro-lyase (decarboxylating; phenylpyruvate-forming) (reversible)
   H2O + CO2 + 2.09936 prot_Q9ZUY3 + Phenylpyruvate → H+ + Prephenate  (chloroplast)
   Genes: PD1

51. prephenate hydro-lyase (decarboxylating; phenylpyruvate-forming)
   H+ + 73.1163 prot_Q9SSE7 + Prephenate → H2O + CO2 + Phenylpyruvate  (chloroplast)
   Genes: ADT2

52. prephenate hydro-lyase (decarboxylating; phenylpyruvate-forming) (reversible)
   H2O + CO2 + 1.91781 prot_Q9SSE7 + Phenylpyruvate → H+ + Prephenate  (chloroplast)
   Genes: ADT2

53. prephenate hydro-lyase (decarboxylating; phenylpyruvate-forming)
   H+ + 79.7309 prot_O22241 + Prephenate → H2O + CO2 + Phenylpyruvate  (chloroplast)
   Genes: ADT4

54. prephenate hydro-lyase (decarboxylating; phenylpyruvate-forming) (reversible)
   H2O + CO2 + 2.0913 prot_O22241 + Phenylpyruvate → H+ + Prephenate  (chloroplast)
   Genes: ADT4

55. prephenate hydro-lyase (decarboxylating; phenylpyruvate-forming)
   H+ + 79.7361 prot_Q9FNJ8 + Prephenate → H2O + CO2 + Phenylpyruvate  (chloroplast)
   Genes: ADT5

56. prephenate hydro-lyase (decarboxylating; phenylpyruvate-forming) (reversible)
   H2O + CO2 + 2.09144 prot_Q9FNJ8 + Phenylpyruvate → H+ + Prephenate  (chloroplast)
   Genes: ADT5

57. Chorismate pyruvatemutase (reversible)
   Prephenate + 0.000112831 prot_P42738 → Chorismate  (chloroplast)
   Genes: CM1

58. Chorismate pyruvate-lyase (amino-accepting)
   L-Glutamine + Chorismate + 14.5881 prot_Q42565 + 33.4368 prot_P32069 + 31.7586 prot_P32068 → H+ + Pyruvate + L-Glutamate + Anthranilate  (chloroplast)
   Genes: ASB1 and ASA2 and ASA1
   Note: GPR curated from Uniprot stating that this enzyme is aheterotetramer, and a phylogenetic tree from an MSA of allgenes from KEGG associated to this reaction to find out whichof the genes not manually curated in Uniprot is an isoform ofwhich manually curated subunit.

59. Chorismate pyruvate-lyase (amino-accepting)
   L-Glutamine + Chorismate + 33.4368 prot_P32069 + 31.5484 prot_A0A1I9LMN9 + 14.5216 prot_Q9FJM5 → H+ + Pyruvate + L-Glutamate + Anthranilate  (chloroplast)
   Genes: ASA2 and AT3G55870 and AT5G57890
   Note: GPR curated from Uniprot stating that this enzyme is aheterotetramer, and a phylogenetic tree from an MSA of allgenes from KEGG associated to this reaction to find out whichof the genes not manually curated in Uniprot is an isoform ofwhich manually curated subunit.

60. Chorismate pyruvate-lyase (amino-accepting)
   L-Glutamine + Chorismate + 33.4368 prot_P32069 + 31.7586 prot_P32068 + 14.5216 prot_Q9FJM5 → H+ + Pyruvate + L-Glutamate + Anthranilate  (chloroplast)
   Genes: ASA2 and ASA1 and AT5G57890
   Note: GPR curated from Uniprot stating that this enzyme is aheterotetramer, and a phylogenetic tree from an MSA of allgenes from KEGG associated to this reaction to find out whichof the genes not manually curated in Uniprot is an isoform ofwhich manually curated subunit.

61. Chorismate pyruvate-lyase (amino-accepting)
   L-Glutamine + Chorismate + 11.8257 prot_Q9FE37 + 33.4368 prot_P32069 + 31.5484 prot_A0A1I9LMN9 → H+ + Pyruvate + L-Glutamate + Anthranilate  (chloroplast)
   Genes: AT1G24909 and ASA2 and AT3G55870
   Note: GPR curated from Uniprot stating that this enzyme is aheterotetramer, and a phylogenetic tree from an MSA of allgenes from KEGG associated to this reaction to find out whichof the genes not manually curated in Uniprot is an isoform ofwhich manually curated subunit.

62. Chorismate pyruvate-lyase (amino-accepting)
   L-Glutamine + Chorismate + 11.8257 prot_Q9FE37 + 33.4368 prot_P32069 + 31.5484 prot_A0A1I9LMN9 → H+ + Pyruvate + L-Glutamate + Anthranilate  (chloroplast)
   Genes: AT1G24909 and ASA2 and AT3G55870
   Note: GPR curated from Uniprot stating that this enzyme is aheterotetramer, and a phylogenetic tree from an MSA of allgenes from KEGG associated to this reaction to find out whichof the genes not manually curated in Uniprot is an isoform ofwhich manually curated subunit.

63. Chorismate pyruvate-lyase (amino-accepting)
   L-Glutamine + Chorismate + 11.8257 prot_Q9FE37 + 33.4368 prot_P32069 + 31.5484 prot_A0A1I9LMN9 → H+ + Pyruvate + L-Glutamate + Anthranilate  (chloroplast)
   Genes: AT1G24909 and ASA2 and AT3G55870
   Note: GPR curated from Uniprot stating that this enzyme is aheterotetramer, and a phylogenetic tree from an MSA of allgenes from KEGG associated to this reaction to find out whichof the genes not manually curated in Uniprot is an isoform ofwhich manually curated subunit.

64. Chorismate pyruvate-lyase (amino-accepting)
   L-Glutamine + Chorismate + 14.5881 prot_Q42565 + 33.4368 prot_P32069 + 31.5484 prot_A0A1I9LMN9 → H+ + Pyruvate + L-Glutamate + Anthranilate  (chloroplast)
   Genes: ASB1 and ASA2 and AT3G55870
   Note: GPR curated from Uniprot stating that this enzyme is aheterotetramer, and a phylogenetic tree from an MSA of allgenes from KEGG associated to this reaction to find out whichof the genes not manually curated in Uniprot is an isoform ofwhich manually curated subunit.

65. Chorismate pyruvate-lyase (amino-accepting)
   L-Glutamine + Chorismate + 12.636 prot_Q9FXK1 + 33.4368 prot_P32069 + 31.7586 prot_P32068 → H+ + Pyruvate + L-Glutamate + Anthranilate  (chloroplast)
   Genes: AT1G24807 and ASA2 and ASA1
   Note: GPR curated from Uniprot stating that this enzyme is aheterotetramer, and a phylogenetic tree from an MSA of allgenes from KEGG associated to this reaction to find out whichof the genes not manually curated in Uniprot is an isoform ofwhich manually curated subunit.

66. Chorismate pyruvate-lyase (amino-accepting)
   L-Glutamine + Chorismate + 11.8257 prot_Q9FE37 + 33.4368 prot_P32069 + 31.7586 prot_P32068 → H+ + Pyruvate + L-Glutamate + Anthranilate  (chloroplast)
   Genes: AT1G24909 and ASA2 and ASA1
   Note: GPR curated from Uniprot stating that this enzyme is aheterotetramer, and a phylogenetic tree from an MSA of allgenes from KEGG associated to this reaction to find out whichof the genes not manually curated in Uniprot is an isoform ofwhich manually curated subunit.

67. Chorismate pyruvate-lyase (amino-accepting)
   L-Glutamine + Chorismate + 11.8257 prot_Q9FE37 + 33.4368 prot_P32069 + 31.7586 prot_P32068 → H+ + Pyruvate + L-Glutamate + Anthranilate  (chloroplast)
   Genes: AT1G24909 and ASA2 and ASA1
   Note: GPR curated from Uniprot stating that this enzyme is aheterotetramer, and a phylogenetic tree from an MSA of allgenes from KEGG associated to this reaction to find out whichof the genes not manually curated in Uniprot is an isoform ofwhich manually curated subunit.

68. Chorismate pyruvate-lyase (amino-accepting)
   L-Glutamine + Chorismate + 11.8257 prot_Q9FE37 + 33.4368 prot_P32069 + 31.7586 prot_P32068 → H+ + Pyruvate + L-Glutamate + Anthranilate  (chloroplast)
   Genes: AT1G24909 and ASA2 and ASA1
   Note: GPR curated from Uniprot stating that this enzyme is aheterotetramer, and a phylogenetic tree from an MSA of allgenes from KEGG associated to this reaction to find out whichof the genes not manually curated in Uniprot is an isoform ofwhich manually curated subunit.

69. Chorismate pyruvatemutase
   Chorismate + 2.90217e-05 prot_P42738 → Prephenate  (chloroplast)
   Genes: CM1

70. prephenate:NADP+ oxidoreductase(decarboxylating)
   H+ + NADP+ + 0.306794 prot_standard + Prephenate → CO2 + NADPH + 3-(4-Hydroxyphenyl)pyruvate  (chloroplast)
   Note: Imported from aragem model, gpr from Uniprot

71. 5-O-(1-Carboxyvinyl)-3-phosphoshikimate phosphate-lyase (chorismate-forming)
   5-Enolpyruvyl-shikimate-3-phosphate + 15.1079 prot_P57720 → Orthophosphate + Chorismate  (chloroplast)
   Genes: EMB1144

72. Phosphoenolpyruvate:D-erythrose-4-phosphate C-(1-carboxyvinyl)transferase (phosphate hydrolysing, 2-carboxy-2-oxoethyl-forming)
   H2O + Phosphoenolpyruvate + Erythrose 4-phosphate + 0.132803 prot_Q9SK84 → Orthophosphate + 3-Deoxy-D-arabino-heptulosonate-7-phosphate  (chloroplast)
   Genes: AT1G22410

73. Phosphoenolpyruvate:D-erythrose-4-phosphate C-(1-carboxyvinyl)transferase (phosphate hydrolysing, 2-carboxy-2-oxoethyl-forming) (reversible)
   Orthophosphate + 3-Deoxy-D-arabino-heptulosonate-7-phosphate + 0.132803 prot_Q9SK84 → H2O + Phosphoenolpyruvate + Erythrose 4-phosphate  (chloroplast)
   Genes: AT1G22410

74. Phosphoenolpyruvate:D-erythrose-4-phosphate C-(1-carboxyvinyl)transferase (phosphate hydrolysing, 2-carboxy-2-oxoethyl-forming)
   H2O + Phosphoenolpyruvate + Erythrose 4-phosphate + 0.127844 prot_Q00218 → Orthophosphate + 3-Deoxy-D-arabino-heptulosonate-7-phosphate  (chloroplast)
   Genes: DHS2

75. Phosphoenolpyruvate:D-erythrose-4-phosphate C-(1-carboxyvinyl)transferase (phosphate hydrolysing, 2-carboxy-2-oxoethyl-forming) (reversible)
   Orthophosphate + 3-Deoxy-D-arabino-heptulosonate-7-phosphate + 0.127844 prot_Q00218 → H2O + Phosphoenolpyruvate + Erythrose 4-phosphate  (chloroplast)
   Genes: DHS2

76. Phosphoenolpyruvate:D-erythrose-4-phosphate C-(1-carboxyvinyl)transferase (phosphate hydrolysing, 2-carboxy-2-oxoethyl-forming)
   H2O + Phosphoenolpyruvate + Erythrose 4-phosphate + 0.13201 prot_P29976 → Orthophosphate + 3-Deoxy-D-arabino-heptulosonate-7-phosphate  (chloroplast)
   Genes: DHS1

77. Phosphoenolpyruvate:D-erythrose-4-phosphate C-(1-carboxyvinyl)transferase (phosphate hydrolysing, 2-carboxy-2-oxoethyl-forming) (reversible)
   Orthophosphate + 3-Deoxy-D-arabino-heptulosonate-7-phosphate + 0.13201 prot_P29976 → H2O + Phosphoenolpyruvate + Erythrose 4-phosphate  (chloroplast)
   Genes: DHS1

78. phosphoenolpyruvate:3-phosphoshikimate 5-O-(1-carboxyvinyl)-transferase
   Phosphoenolpyruvate + Shikimate 3-phosphate + 0.145575 prot_F4I035 → Orthophosphate + 5-Enolpyruvyl-shikimate-3-phosphate  (chloroplast)
   Genes: AT1G48860

79. phosphoenolpyruvate:3-phosphoshikimate 5-O-(1-carboxyvinyl)-transferase (reversible)
   Orthophosphate + 5-Enolpyruvyl-shikimate-3-phosphate + 0.145575 prot_F4I035 → Phosphoenolpyruvate + Shikimate 3-phosphate  (chloroplast)
   Genes: AT1G48860

80. phosphoenolpyruvate:3-phosphoshikimate 5-O-(1-carboxyvinyl)-transferase
   Phosphoenolpyruvate + Shikimate 3-phosphate + 0.154817 prot_P05466 → Orthophosphate + 5-Enolpyruvyl-shikimate-3-phosphate  (chloroplast)
   Genes: AT2G45300

81. phosphoenolpyruvate:3-phosphoshikimate 5-O-(1-carboxyvinyl)-transferase (reversible)
   Orthophosphate + 5-Enolpyruvyl-shikimate-3-phosphate + 0.154817 prot_P05466 → Phosphoenolpyruvate + Shikimate 3-phosphate  (chloroplast)
   Genes: AT2G45300

82. 2-Dehydro-3-deoxy-D-arabino-heptonate 7-phosphate phosphate-lyase (cyclyzing)
   3-Deoxy-D-arabino-heptulosonate-7-phosphate + 0.000534044 prot_Q8VYV7 → Orthophosphate + 3-Dehydroquinate  (chloroplast)
   Genes: AT5G66120

83. 3-dehydroquinate hydro-lyase
   0.058957 prot_Q9SQT8 + 3-Dehydroquinate → H2O + 3-Dehydroshikimate  (chloroplast)
   Genes: MEE32

84. shikimate:NADP+ 3-oxidoreductase
   H+ + NADPH + 3-Dehydroshikimate + 0.0555522 prot_Q9SQT8 → Shikimate + NADP+  (chloroplast)
   Genes: MEE32

85. SA kinase
   ATP + Shikimate + 0.157324 prot_Q9SJ05 → H+ + ADP + Shikimate 3-phosphate  (chloroplast)
   Genes: SK1

86. SA kinase
   ATP + Shikimate + 0.156375 prot_Q8GY88 → H+ + ADP + Shikimate 3-phosphate  (chloroplast)
   Genes: SK2

87. 3-dehydroquinate hydro-lyase (reversible)
   H2O + 3-Dehydroshikimate + 0.058957 prot_Q9SQT8 → 3-Dehydroquinate  (chloroplast)
   Genes: MEE32

Genes: ADT6, ADT1, PD1, ADT2, ADT4, ADT5, TSA1, TSB2, TSB1, AT1G15710, AT5G34930, AT1G24807, AT1G24909, ASB1, ASA2, AT3G55870, ASA1, AT5G57890, TRP1, EMB1144, CM1, AAT, AT1G22410, DHS2, DHS1, MEE32, AT5G66120, AT1G48860, AT2G45300, AT2G04400, AT5G48220, PAI1, PAI3, PAI2, SK1, SK2

Subsystem: Phenylalanine, tyrosine and tryptophan biosynthesis